Exchange and demand reactions in Escherichia coli O157 (genome 1045010.61)
Subsystem of BiGGr 1045010_61, a genome-scale metabolic model of Escherichia coli O157 (genome 1045010.61). It holds 337 reactions.

Boundary reactions, extracellular space, both ways: hydrogenphosphate; carbon dioxide; iron(3+); hydron; manganese(2+); iron(2+); D-glucopyranose; zinc(2+); magnesium(2+); cob(I)alamin(1-); calcium(2+); nickel(2+); copper(2+); selenate; cobalt(2+); water; molybdate; sulfate; ammonium; potassium(1+); sodium(1+); chloride; dioxygen; tungstate; selenite(2-).
Boundary reactions, extracellular space, leaves the system: L-methionine; L-methionine (S)-S-oxide; N-acetyl-D-glucosamine; cellobiose; (R)-carnitine; hypoxanthine; L-isoleucine zwitterion; choline; (S)-lactate; L-leucine zwitterion; D-gluconate; nitrate; L-ornithinium(1+); L-glutamine; L-proline; glycerol; D-mannopyranose; adenine; gamma-aminobutyric acid; acetate; 2-oxoglutarate(2-); L-alanine; L-argininium(1+); L-aspartate(1-); pyruvate; succinate(2-); thymidine; D-ribofuranose; L-tyrosine; cytidine; 2'-deoxycytidine; fumarate(2-); D-glucitol; L-glutamate(1-); guanine; biotinate; 1,4-butanediammonium; spermidine(3+); thymine; xanthosine; 1-(5-hydroxy-2-oxo-2,3-dihydroimidazol-4-yl)urea; uracil; L-valine zwitterion; 7H-xanthine; 2'-deoxyguanosine; aldehydo-L-arabinose; beta-D-fructofuranose; alpha-D-galactose; D-xylopyranose; 2'-deoxyuridine; formate; glycine; dihydrogen; L-lysinium(1+); L-serine; thiamine(1+); L-tryptophan zwitterion; 2'-deoxyinosine; FMN; glutathione disulfide(2-); trimethylamine N-oxide; acetaldehyde; melibiose; sucrose; alpha,alpha-trehalose; palmitoleate; (R)-lactate; myristoleate; hydrogen sulfide; glutathionate(1-); meso-2,6-diaminopimelic acid dizwitterion; N-acetyl-beta-neuraminate; adenosine 5'-monophosphate(2-); dihydroxyacetone; alpha-L-fucose; D-Methionine; L-tartrate(2-); taurine; Maltopentaose; D-glyceraldehyde; D-glucopyranuronate; NMN(-); carbamimidic acid; beta-D-fructofuranose 6-phosphate(2-); L-rhamnopyranose; tetradecanoate; glycolate; D-glucopyranose 6-phosphate(2-); 2-dehydro-3-deoxy-D-gluconate; S-methyl-L-methionine; galactarate(2-); L-idonate; 3H-indole; trans-3-coumarate; acetoacetate; N-acetyl-D-mannosamine; aldehydo-D-galacturonate; adenosine; inosine; sn-glycerol 3-phosphate(2-); butyrate; lactose; octadecanoate; nicotinate; 2'-deoxyadenosine; D-serine; alpha-D-glucosamine 6-phosphate(1-); cadaverine(2+); oleate; cyanate; D-galactonate; glycine betaine; sulfite; L-ascorbic acid; beta-alanine; agmatinium(2+); myo-inositol hexakisphosphate(12-); hydrogenphosphite; hexanoate; L-lyxopyranose; N-Acetylmuramate; decanoate; aldehydo-D-allose; octanoate; 4-(trimethylammonio)butanoate; L-xylulose; GDP(3-); GTP(4-); trimethylammonium; D-fructofuranuronate; Maltotriose; cobinamide; Aerobactin; Coprogen; methane; cobamamide; propionate; nitric oxide; Flavin adenine dinucleotide oxidized; methanol; Fe(III)dicitrate; Fe(III)hydroxamate; Ferrichrome; Fe-enterobactin; Generic ferrioxamine-Fe-III; 3'-AMP(2-); guanosine 3'-monophosphate(2-); 3'-UMP(2-); D-glycerate; (enterobacterial common antigen)x4 core oligosaccharide lipid A.
Boundary reactions, extracellular space, leaves the system: (R)-malate(2-); mercury(2+); ferroheme b(2-); methanesulfonate; 2',3'-cyclic AMP(1-); 2',3'-cyclic GMP(1-); 2',3'-cyclic UMP(1-); sulfonatoacetate; butane-1-sulfonate; ethanesulfonate; tyraminium; IMP(2-); Fe(III)hydoxamate, unloaded; 2,3-diaminopropionate; cadmium(2+); enterobactin; Ferrichrome minus Fe(III); L-cysteinylglycine zwitterion; N,N'-diacetylchitobiose; guanosine 5'-monophosphate(2-); hydrogen peroxide; uridine 5'-monophosphate(2-); pyridoxaminium(1+); fructosyllysine(1+); Phosphoethanolamine KDO(2)-lipid (A); Hepta-acylated core oligosaccharide lipid A (E. coli); ethanolaminium(1+); hexadecanoate; D-glucarate(2-); D-alanine; D-mannitol; maltose; (R)-pantothenate; L-asparagine; citrate(3-); (S)-malate(2-); nitrite; 2-ammonio-2-deoxy-D-glucopyranose; myo-inositol; L-phenylalanine zwitterion; L-threonine zwitterion; uridine; dodecanoate; D-ribofuranose 5-phosphate(2-); glycerol 2-phosphate(2-); Hepta-acylated KDO(2)-lipid (A); cytidine 5'-monophosphate(2-); Maltohexaose; cytosine; ethanol; glycerophosphatidylethanolamine; phenylacetaldehyde; L-histidine zwitterion; dimethyl sulfoxide; (S)-propane-1,2-diol; 3-phenylpropionate; N-acetyl-alpha-D-glucosamine 1-phosphate(2-); galactitol; 1-phosphonato-alpha-D-glucuronate(3-); O-phosphonato-L-threonine(2-); formaldehyde; pyridoxine; N-acetyl-alpha-D-galactosamine; sulfur dioxide; dimethyl sulfide; N-acetyl-alpha-D-galactosamine 1-phosphate(2-); hydrogen cyanide; O(4)-phosphonatotyrosine(2-); UDP-N-acetyl-alpha-D-glucosamine(2-); UDP-N-acetyl-alpha-D-galactosamine(2-); UDP-alpha-D-glucose(2-); UDP-alpha-D-galactose(2-); UDP-alpha-D-glucuronate(3-); 1,4-alpha-D-glucan; O-phosphonato-L-serine(2-); 5'-xanthylate(2-); 2'-deoxyadenosine 5'-monophosphate(2-); 2'-deoxyinosine 5'-phosphate(2-); isethionate; arsenite(3-); thiocyanate; Ferric 2,3-dihydroxybenzoylserine; Ferroxamine minus Fe(3); choline alfoscerate; sn-glycero-3-phosphoglycerol(1-); 1-(sn-glycero-3-O-phosphonato)-1D-myo-inositol; sn-glycero-3-phosphoserine(1-); 2-phenylethanaminium; 3,4-dihydroxyphenylacetaldehyde; L-cysteine zwitterion; guanosine; orotate; 2-(alpha-D-mannosyl)-D-glycerate; L-methionine (R)-S-oxide; 2'-deoxyguanosine 5'-monophosphate(2-); (4-hydroxyphenyl)acetaldehyde; 3-(3-hydroxyphenyl)propanoate; alpha-D-mannose 6-phosphate(2-); Thiosulfate; dinitrogen oxide; Maltotetraose; D-alanyl-D-alanine zwitterion; dTMP(2-); (R)-lipoic acid; pyridoxal; D-glucopyranose 1-phosphate(2-); L-prolinylglycine zwitterion; beta-D-galactose; dUMP(2-); (R)-propane-1,2-diol; superoxide; alpha-D-galactose 1-phosphate(2-); 2'-deoxycytosine 5'-monophosphate(2-); 2',3'-cyclic CMP(1-); 3'-CMP(2-); 7H-purine-2,6,8-triol; shikimate; Coprogen unloaded (no Fe(III)); silver(1+); D-cysteine zwitterion; O-acetyl-L-serine; copper(1+); aerobactinate(3-); dopaminium(1+); D-tartrate(2-); L-galactonate; L-homoserine; (S)-carnitine; L-alanine-D-glutamate-meso-2,6-diaminoheptanedioate-D-alanine; 5-dehydro-D-gluconate; L-alanine-D-glutamate-meso-2,6-diaminoheptanedioate; psicosyllysine(1+); N-Acetyl-D-glucosamine(anhydrous)N-Acetylmuramic acid; propanal; L-alanyl-D-glutamate(1-); S-methyl-5-thio-D-ribofuranose; L-alanyl-L-glutamate(1-); tetracycline zwitterion; minocycline zwitterion; hydroquinone O-beta-D-glucopyranoside; D-xylonate; (2R,4S)-2-methyltetrahydrofuran-2,3,3,4-tetrol; doxorubicin; 3-sulfopropanediol(1-); caesium(1+); Fusidic acid; methylphosphonate(1-); chloramphenicol; novobiocin; 2-deoxy-D-glucopyranose.
Boundary reactions, extracellular space, leaves the system: 6-sulfo-alpha-D-quinovose(1-); N-(4-aminobenzoyl)-L-glutamate; rifampicin; 1-O-methyl-Beta-D-glucuronate; (-)-quinic acid; 3-hydroxypropionate.
Boundary reactions, cytosol, leaves the system: S-adenosyl-4-methylthio-2-oxobutanoate; 5-deoxy-D-ribose; oxamate; ammonioacetaldehyde; p-cresol; (2R,4S)-2-methyltetrahydrofuran-2,3,3,4-tetrol.